Alternate Carbon Metabolism in Escherichia coli str. K-12 substr. MG1655
Subsystem of E. coli wt5h (JBEI/jqmm), a genome-scale metabolic model of Escherichia coli str. K-12 substr. MG1655. It holds 130 reactions and 128 genes.

1. 2-dehydro-D-gluconate reductase (NADH)
   2 Dehydro D gluconate + H + Nicotinamide adenine dinucleotide reduced → D Gluconate + NAD+  (cytosol)
   Genes: ghrB [b3553]

2. 5-dehydro-D-gluconate reductase, EC 1.1.1, 1.1.1.69
   5 Dehydro D gluconate + H + Nicotinamide adenine dinucleotide phosphate reduced ⇌ D Gluconate + NADP+  (cytosol)
   Genes: idnO [b4266]

3. Gluconokinase, EC 2.7.1.12
   ATP + D Gluconate → 6 Phospho D gluconate + ADP + H  (cytosol)
   Genes: idnK [b4268] or gntK [b3437]

4. 2-dehydro-D-gluconate reductase (NADPH), EC 1.1.1.215
   2 Dehydro D gluconate + H + Nicotinamide adenine dinucleotide phosphate reduced → D Gluconate + NADP+  (cytosol)
   Genes: ghrB [b3553]

5. 3-hydroxycinnamate hydroxylase, EC 1.14.13.127
   3 hydroxycinnamic acid + H + Nicotinamide adenine dinucleotide reduced + O2 → 2 3 dihydroxicinnamic acid + H2O + NAD+  (cytosol)
   Genes: mhpA [b0347]

6. 2,3-dihydroxycinnamate 1,2-dioxygenase, EC 1.13.11.16
   2 3 dihydroxicinnamic acid + O2 → 2 hydroxy 6 ketononatrienedioate  (cytosol)
   Genes: mhpB [b0348]

7. 2-hydroxy-6-ketononotrienedioate hydrolase, EC 3.7.1.14
   H2O + 2 hydroxy 6 ketononatrienedioate → Fumarate + 2 H + 2 Oxopent 4 enoate  (cytosol)
   Genes: mhpC [b0349]

8. 2-oxopent-4-enoate hydratase, EC 4.2.1.80
   H2O + 2 Oxopent 4 enoate → 4 Hydroxy 2 oxopentanoate  (cytosol)
   Genes: mhpD [b0350]

9. 4-hydroxy-2-oxopentanoate aldolase, EC 4.1.2, 4.1.2.n4, 4.1.3.39
   4 Hydroxy 2 oxopentanoate → Acetaldehyde + Pyruvate  (cytosol)
   Genes: mhpE [b0352]

10. ACALDi
   Acetaldehyde + CoA + NAD+ → Acetyl CoA + H + Nicotinamide adenine dinucleotide reduced  (cytosol)
   Genes: mhpF [b0351]

11. Acetyl-CoA:acetoacetyl-CoA transferase, EC 2.8.3.8, 2.8.3.9
   Acetoacetate + Acetyl CoA → Acetoacetyl CoA + Acetate  (cytosol)
   Genes: atoD [b2221] and atoA [b2222]

12. Acetyl-CoA:butyrate-CoA transferase, EC 2.8.3.8
   Acetyl CoA + Butyrate n C40 → Acetate + Butanoyl CoA  (cytosol)
   Genes: atoD [b2221] and atoA [b2222]

13. Fatty acid oxidation (Butanoyl-CoA )
   Butanoyl CoA + FAD + H2O + NAD+ → Acetoacetyl CoA + FADH2 + H + Nicotinamide adenine dinucleotide reduced  (cytosol)
   Genes: fadB [b3846] and fadE [b0221]

14. Aldehyde dehydrogenase (acetaldehyde, NAD), EC 1.2.1.3, 1.2.1.5
   Acetaldehyde + H2O + NAD+ → Acetate + 2 H + Nicotinamide adenine dinucleotide reduced  (cytosol)
   Genes: puuC [b1300]

15. 2-dehydro-3-deoxy-6-phosphogalactonate aldolase, EC 4.1.2.21, 4.1.2.55
   2 Dehydro 3 deoxy D galactonate 6 phosphate ⇌ Glyceraldehyde 3 phosphate + Pyruvate  (cytosol)
   Genes: b3692

16. Tagatose-bisphosphate aldolase, EC 4.1.2.40
   D Tagatose 1 6 biphosphate ⇌ Dihydroxyacetone phosphate + Glyceraldehyde 3 phosphate  (cytosol)
   Genes: (kbaZ [b3132] and kbaY [b3137]) or (gatZ [b2095] and gatY [b2096])

17. L-fuculose 1-phosphate aldolase, EC 4.1.2.17
   L Fuculose 1 phosphate ⇌ Dihydroxyacetone phosphate + L Lactaldehyde  (cytosol)
   Genes: fucA [b2800] or ygbL [b2738]

18. Glycerol-3-phosphate dehydrogenase (NADP), EC 1.1.1.94
   Glycerol 3 phosphate + NADP+ ⇌ Dihydroxyacetone phosphate + H + Nicotinamide adenine dinucleotide phosphate reduced  (cytosol)
   Genes: gpsA [b3608]

19. Rhamnulose-1-phosphate aldolase, EC 4.1.2.19
   L Rhamnulose 1 phosphate ⇌ Dihydroxyacetone phosphate + L Lactaldehyde  (cytosol)
   Genes: rhaD [b3902]

20. LCAD
   H2O + L Lactaldehyde + NAD+ ⇌ 2 H + L Lactate + Nicotinamide adenine dinucleotide reduced  (cytosol)
   Genes: aldA [b1415] or aldB [b3588] or frmA [b0356] or puuC [b1300]

21. Lactaldehyde dehydrogenase, EC 1.2.1.22
   H2O + L Lactaldehyde + NAD+ → 2 H + L Lactate + Nicotinamide adenine dinucleotide reduced  (cytosol)
   Genes: adhE [b1241]

22. Lacaldehyde reductase (S-propane-1,2-diol forming), EC 1.1.1.77
   H + L Lactaldehyde + Nicotinamide adenine dinucleotide reduced ⇌ S Propane 1 2 diol + NAD+  (cytosol)
   Genes: fucO [b2799]

23. Methylisocitrate lyase, EC 4.1.3.30
   methylisocitrate ⇌ Pyruvate + Succinate  (cytosol)
   Genes: prpB [b0331]

24. Propanoyl-CoA: succinate CoA-transferase, EC 2.8.3.1
   Propanoyl CoA + Succinate → Propionate n C30 + Succinyl CoA  (cytosol)
   Genes: scpC [b2920]

25. Acetate-CoA ligase (ADP-forming), EC 6.2.1.13
   ATP + CoA + Propionate n C30 → ADP + Phosphate + Propanoyl CoA  (cytosol)
   Genes: prpE [b0335]

26. 2-methylcitrate synthase, EC 2.3.3.5
   H2O + Oxaloacetate + Propanoyl CoA → 2 Methylcitrate + CoA + H  (cytosol)
   Genes: prpC [b0333]

27. 2-methylcitrate dehydratase, EC 4.2.1.79
   2 Methylcitrate → cis 2 Methylaconitate + H2O  (cytosol)
   Genes: prpD [b0334]

28. MICITD
   cis 2 Methylaconitate + H2O → methylisocitrate  (cytosol)
   Genes: acnA [b1276] or acnB [b0118]

29. Phosphate acetyltransferase, EC 2.3.1.222, 2.3.1.8
   Phosphate + Propanoyl CoA → CoA + Propanoyl phosphate  (cytosol)
   Genes: pta [b2297]

30. Propionate kinase, EC 2.7.2.15
   ADP + Propanoyl phosphate ⇌ ATP + Propionate n C30  (cytosol)
   Genes: tdcD [b3115]

31. Methylmalonyl-CoA mutase, EC 5.4.99.2
   Succinyl CoA → R Methylmalonyl CoA  (cytosol)
   Genes: scpA [b2917]

32. Methylmalonyl-CoA epimerase, EC 5.1.99.1
   R Methylmalonyl CoA ⇌ S Methylmalonyl CoA  (cytosol)

33. Methylmalonyl-CoA decarboxylase, EC 4.1.1.41, 4.1.1.9
   H + S Methylmalonyl CoA → CO2 + Propanoyl CoA  (cytosol)
   Genes: scpB [b2919]

34. 3-(3-hydroxy-phenyl)propionate hydroxylase, EC 1.14.13.127
   3 3 hydroxy phenyl propionate + H + Nicotinamide adenine dinucleotide reduced + O2 → 3 2 3 Dihydroxyphenyl propanoate + H2O + NAD+  (cytosol)
   Genes: mhpA [b0347]

35. 2,3-dihydroxypheylpropionate 1,2-dioxygenase, EC 1.13.11.16
   3 2 3 Dihydroxyphenyl propanoate + O2 → 2 Hydroxy 6 oxonona 2 4 diene 1 9 dioate  (cytosol)
   Genes: mhpB [b0348]

36. 2-hydroxy-6-ketonona-2,4-dienedioic acid hydrolase, EC 3.7.1.14
   H2O + 2 Hydroxy 6 oxonona 2 4 diene 1 9 dioate → 2 H + 2 Oxopent 4 enoate + Succinate  (cytosol)
   Genes: mhpC [b0349]

37. Arabinose-5-phosphate isomerase, EC 5.3.1.13
   D Ribulose 5 phosphate ⇌ D Arabinose 5 phosphate  (cytosol)

38. Arbutin 6-phosphate glucohydrolase, EC 3.2.1.86
   Arbutin 6 phosphate + H2O → D Glucose 6 phosphate + Hydroquinone  (cytosol)
   Genes: bglA [b2901]

39. Phosphoglucomutase, EC 5.4.2.2, 5.4.2.5, 5.4.2.8
   D Glucose 1 phosphate ⇌ D Glucose 6 phosphate  (cytosol)
   Genes: pgm [b0688] or yqaB [b2690]

40. Alpha,alpha-trehalose-phosphate synthase (UDP-forming), EC 2.4.1.15
   D Glucose 6 phosphate + UDPglucose → H + alpha alpha Trehalose 6 phosphate + UDP  (cytosol)
   Genes: otsA [b1896]

41. Trehalose-6-phosphate hydrolase, EC 3.2.1.122, 3.2.1.93
   H2O + alpha alpha Trehalose 6 phosphate → D Glucose 6 phosphate + D Glucose  (cytosol)
   Genes: treC [b4239]

42. Trehalose-phosphatase, EC 3.1.3.12
   H2O + alpha alpha Trehalose 6 phosphate → Phosphate + Trehalose  (cytosol)
   Genes: otsB [b1897]

43. Alpha,alpha-trehalase, EC 3.2.1.28
   H2O + Trehalose → 2 D Glucose  (cytosol)
   Genes: treF [b3519]

44. N-Acetylneuraminate lyase, EC 4.1.3.3
   N Acetylneuraminate → N Acetyl D mannosamine + Pyruvate  (cytosol)
   Genes: nanA [b3225]

45. N-acetylglucosamine-6-phosphate deacetylase, EC 3.5.1.25
   N Acetyl D glucosamine 6 phosphate + H2O → Acetate + D Glucosamine 6 phosphate  (cytosol)
   Genes: nagA [b0677]

46. Glucosamine-6-phosphate deaminase, EC 3.5.99.6
   D Glucosamine 6 phosphate + H2O → D Fructose 6 phosphate + Ammonium  (cytosol)
   Genes: nagB [b0678]

47. Mannitol-1-phosphate 5-dehydrogenase, EC 1.1.1.17
   D Mannitol 1 phosphate + NAD+ ⇌ D Fructose 6 phosphate + H + Nicotinamide adenine dinucleotide reduced  (cytosol)
   Genes: mtlD [b3600]

48. Mannose-6-phosphate isomerase, EC 5.3.1.8
   D Mannose 6 phosphate ⇌ D Fructose 6 phosphate  (cytosol)
   Genes: manA [b1613]

49. Sorbitol-6-phosphate dehydrogenase, EC 1.1.1.140
   NAD+ + D Sorbitol 6 phosphate ⇌ D Fructose 6 phosphate + H + Nicotinamide adenine dinucleotide reduced  (cytosol)
   Genes: srlD [b2705]

50. Alcohol dehydrogenase (glycerol), EC 1.1.1.21, 1.1.1.72
   D Glyceraldehyde + H + Nicotinamide adenine dinucleotide reduced ⇌ Glycerol + NAD+  (cytosol)
   Genes: frmA [b0356]

51. Glycerol dehydrogenase, EC 1.1.1.6
   Glycerol + NAD+ → Dihydroxyacetone + H + Nicotinamide adenine dinucleotide reduced  (cytosol)
   Genes: gldA [b3945]

52. Dihydroxyacetone phosphotransferase, EC 2.7.1.121
   Dihydroxyacetone + Phosphoenolpyruvate → Dihydroxyacetone phosphate + Pyruvate  (cytosol)
   Genes: dhaK [b1200] and dhaL [b1199] and dhaM [b1198] and ptsH [b2415] and ptsI [b2416]

53. Glycerol kinase, EC 2.7.1.30
   ATP + Glycerol → ADP + Glycerol 3 phosphate + H  (cytosol)
   Genes: glpK [b3926]

54. Altronate hydrolase, EC 4.2.1.7
   D Altronate → 2 Dehydro 3 deoxy D gluconate + H2O  (cytosol)
   Genes: uxaA [b3091]

55. 2-dehydro-3-deoxygluconokinase, EC 2.7.1.178, 2.7.1.45
   2 Dehydro 3 deoxy D gluconate + ATP → 2 Dehydro 3 deoxy D gluconate 6 phosphate + ADP + H  (cytosol)
   Genes: kdgK [b3526]

56. L-arabinose isomerase, EC 5.3.1.4, 5.3.1.5
   L Arabinose ⇌ L Ribulose  (cytosol)
   Genes: araA [b0062]

57. L-ribulokinase (L-ribulose), EC 2.7.1.16
   ATP + L Ribulose → ADP + H + L Ribulose 5 phosphate  (cytosol)
   Genes: araB [b0063]

58. L-ribulose-phosphate 4-epimerase, EC 5.1.3.4
   L Ribulose 5 phosphate ⇌ D Xylulose 5 phosphate  (cytosol)
   Genes: araD [b0061] or sgbE [b3583] or ulaF [b4198]

59. Cinnamate dioxygenase, EC 1.14.12.19
   trans Cinnamate + H + Nicotinamide adenine dinucleotide reduced + O2 → cis 3 3 carboxyethenyl 3 5 cyclohexadiene 1 2 diol + NAD+  (cytosol)
   Genes: hcaE [b2538] and hcaF [b2539] and hcaC [b2540] and hcaD [b2542]

60. 2,3-dihydroxycinnamate dehydrogenase, EC 1.3.1.87
   cis 3 3 carboxyethenyl 3 5 cyclohexadiene 1 2 diol + NAD+ → 2 3 dihydroxicinnamic acid + H + Nicotinamide adenine dinucleotide reduced  (cytosol)
   Genes: hcaB [b2541]

61. 2,5-diketo-D-gluconate reductase
   2 5 diketo D gluconate + H + Nicotinamide adenine dinucleotide phosphate reduced → 2 Dehydro L gulonate + NADP+  (cytosol)
   Genes: dkgB [b0207] or dkgA [b3012]

62. 2-dehydro-L-gulonate reductase (NADH)
   2 Dehydro L gulonate + H + Nicotinamide adenine dinucleotide reduced → L Idonate + NAD+  (cytosol)
   Genes: ghrB [b3553]

63. L-idonate 5-dehydrogenase, EC 1.1.1.264, 1.1.1.366
   5 Dehydro D gluconate + H + Nicotinamide adenine dinucleotide reduced ⇌ L Idonate + NAD+  (cytosol)
   Genes: idnD [b4267]

64. 2-dehydro-L-gulonate reductase (NADPH)
   2 Dehydro L gulonate + H + Nicotinamide adenine dinucleotide phosphate reduced → L Idonate + NADP+  (cytosol)
   Genes: ghrB [b3553]

65. 2,5-diketo-D-gluconate reductase (NADH)
   2 5 diketo D gluconate + H + Nicotinamide adenine dinucleotide reduced → 5 Dehydro D gluconate + NAD+  (cytosol)
   Genes: ghrB [b3553]

66. L-indonate 5-dehydrogenase (NADP), EC 1.1.1.264
   5 Dehydro D gluconate + H + Nicotinamide adenine dinucleotide phosphate reduced → L Idonate + NADP+  (cytosol)
   Genes: idnD [b4267]

67. 2,5-diketo-D-gluconate reductase (NADPH), EC 1.1.1, 1.1.1.215
   2 5 diketo D gluconate + H + Nicotinamide adenine dinucleotide phosphate reduced → 5 Dehydro D gluconate + NADP+  (cytosol)
   Genes: ghrB [b3553]

68. 2,3 dioxo-L-gulonate reductase, EC 1.1.1.130
   2 3 Dioxo L gulonate + H + Nicotinamide adenine dinucleotide reduced → 3 Dehydro L gulonate + NAD+  (cytosol)
   Genes: yiaK [b3575]

69. L-fucose isomerase, EC 5.3.1.3
   L Fucose ⇌ L fuculose  (cytosol)
   Genes: fucI [b2802]

70. L-fuculokinase, EC 2.7.1.51
   ATP + L fuculose → ADP + L Fuculose 1 phosphate + H  (cytosol)
   Genes: fucK [b2803]

71. Beta-fructofuranosidase, EC 3.2.1.26
   H2O + Sucrose 6 phosphate → D Fructose + D Glucose 6 phosphate  (cytosol)

72. XYLI2i
   D Fructose → D Glucose  (cytosol)
   Genes: xylA [b3565]

73. Fructose-1-phosphate kinase, EC 2.7.1.56
   ATP + D Fructose 1 phosphate → ADP + D Fructose 1 6 bisphosphate + H  (cytosol)
   Genes: fruK [b2168]

74. Galactarate dehydratase, EC 4.2.1.42
   D Galactarate → 5 Dehydro 4 deoxy D glucarate + H2O  (cytosol)
   Genes: garD [b3128]

75. 5-dehydro-4-deoxyglucarate aldolase, EC 4.1.2.20
   5 Dehydro 4 deoxy D glucarate → 2 Hydroxy 3 oxopropanoate + Pyruvate  (cytosol)
   Genes: garL [b3126]

76. Hydroxypyruvate isomerase, EC 5.3.1.22
   Hydroxypyruvate ⇌ 2 Hydroxy 3 oxopropanoate  (cytosol)
   Genes: hyi [b0508]

77. Galactonate dehydratase, EC 4.2.1.140, 4.2.1.6
   D Galactonate → 2 Dehydro 3 deoxy D galactonate + H2O  (cytosol)
   Genes: b3692

78. 2-dehydro-3-deoxygalactonokinase, EC 2.7.1.178, 2.7.1.58
   2 Dehydro 3 deoxy D galactonate + ATP → 2 Dehydro 3 deoxy D galactonate 6 phosphate + ADP + H  (cytosol)
   Genes: dgoK [b3693]

79. A-galactosidase (melibiose), EC 3.2.1.22
   H2O + Melibiose → D Galactose + D Glucose  (cytosol)
   Genes: melA [b4119]

80. Galactokinase, EC 2.7.1.6
   ATP + D Galactose ⇌ ADP + alpha D Galactose 1 phosphate + H  (cytosol)
   Genes: galK [b0757] or wcaK [b2045]

81. UDPglucose--hexose-1-phosphate uridylyltransferase, EC 2.7.7.12
   alpha D Galactose 1 phosphate + UDPglucose ⇌ D Glucose 1 phosphate + UDPgalactose  (cytosol)
   Genes: galT [b0758]

82. GALU
   D Glucose 1 phosphate + H + UTP ⇌ Diphosphate + UDPglucose  (cytosol)
   Genes: galU [b1236]

83. UDPglucose 4-epimerase, EC 5.1.3.2
   UDPglucose ⇌ UDPgalactose  (cytosol)
   Genes: galE [b0759]

84. Maltodextrin phosphorylase (maltopentaose), EC 2.4.1.1
   Maltopentaose + Phosphate ⇌ D Glucose 1 phosphate + Maltotetraose  (cytosol)
   Genes: malP [b3417]

85. Maltodextrin phosphorylase (maltohexaose), EC 2.4.1.1
   Maltohexaose + Phosphate ⇌ D Glucose 1 phosphate + Maltopentaose  (cytosol)
   Genes: malP [b3417]

86. Maltodextrin phosphorylase (maltoheptaose), EC 2.4.1.1
   Maltoheptaose + Phosphate ⇌ D Glucose 1 phosphate + Maltohexaose  (cytosol)
   Genes: malP [b3417]

87. Amylomaltase (maltohexaose), EC 2.4.1.25
   Maltose + Maltohexaose → D Glucose + Maltoheptaose  (cytosol)
   Genes: malQ [b3416]

88. Maltodextrin glucosidase (maltoheptaose), EC 3.2.1.20
   H2O + Maltoheptaose → D Glucose + Maltohexaose  (cytosol)
   Genes: malZ [b0403]

89. Maltodextrin glucosidase (maltohexaose), EC 3.2.1.20
   H2O + Maltohexaose → D Glucose + Maltopentaose  (cytosol)
   Genes: malZ [b0403]

90. Amylomaltase (maltopentaose), EC 2.4.1.25
   Maltose + Maltopentaose → D Glucose + Maltohexaose  (cytosol)
   Genes: malQ [b3416]

91. Maltodextrin glucosidase (maltopentaose), EC 3.2.1.20, 3.2.1.74
   H2O + Maltopentaose → D Glucose + Maltotetraose  (cytosol)
   Genes: malZ [b0403]

92. Amylomaltase (maltotetraose), EC 2.4.1.25
   Maltose + Maltotetraose → D Glucose + Maltopentaose  (cytosol)
   Genes: malQ [b3416]

93. Maltodextrin glucosidase (maltotetraose)
   H2O + Maltotetraose → D Glucose + Maltotriose  (cytosol)
   Genes: malZ [b0403]

94. Amylomaltase (maltotriose), EC 2.4.1.25
   Maltose + Maltotriose → D Glucose + Maltotetraose  (cytosol)
   Genes: malQ [b3416]

95. Maltodextrin glucosidase (maltotriose), EC 3.2.1.20
   H2O + Maltotriose → D Glucose + Maltose  (cytosol)
   Genes: malZ [b0403]

96. Glucarate dehydratase, EC 4.2.1.40
   D Glucarate → 5 Dehydro 4 deoxy D glucarate + H2O  (cytosol)
   Genes: gudD [b2787] or gudX [b2788]

97. Galactitol-1-phosphate dehydrogenase, EC 1.1.1.251, 1.1.1.
   Galactitol 1 phosphate + NAD+ ⇌ H + Nicotinamide adenine dinucleotide reduced + D Tagatose 6 phosphate  (cytosol)
   Genes: gatD [b2091]

98. Phosphofructokinase, EC 2.7.1.11, 2.7.1.144, 2.7.1.56
   ATP + D Tagatose 6 phosphate → ADP + H + D Tagatose 1 6 biphosphate  (cytosol)
   Genes: pfkB [b1723] or fruK [b2168] or (kbaZ [b3132] and kbaY [b3137])

99. Glucuronate isomerase (D-glucuronate), EC 5.3.1.12
   D Glucuronate ⇌ D Fructuronate  (cytosol)
   Genes: uxaC [b3092]

100. Mannonate oxidoreductase, EC 1.1.1.57
   D Mannonate + NAD+ ⇌ D Fructuronate + H + Nicotinamide adenine dinucleotide reduced  (cytosol)
   Genes: uxuB [b4323]

101. Glucuronate isomerase (D-galacturonate), EC 5.3.1.12
   D Galacturonate ⇌ D Tagaturonate  (cytosol)
   Genes: uxaC [b3092]

102. Tagaturonate reductase, EC 1.1.1.58
   D Altronate + NAD+ ⇌ H + Nicotinamide adenine dinucleotide reduced + D Tagaturonate  (cytosol)
   Genes: uxaB [b1521]

103. Hydroxypyruvate reductase (NADH), EC 1.1.1.26, 1.1.1.29, 1.1.1.81
   H + Hydroxypyruvate + Nicotinamide adenine dinucleotide reduced → R Glycerate + NAD+  (cytosol)
   Genes: ghrA [b1033] or ghrB [b3553]

104. Hydroxypyruvate reductase (NADPH), EC 1.1.1, 1.1.1.79, 1.1.1.81
   H + Hydroxypyruvate + Nicotinamide adenine dinucleotide phosphate reduced → R Glycerate + NADP+  (cytosol)
   Genes: ghrA [b1033] or ghrB [b3553]

105. 3-keto-L-gulonate 6-phosphate decarboxylase, EC 4.1.1.85
   3 keto L gulonate 6 phosphate + H → CO2 + L Xylulose 5 phosphate  (cytosol)
   Genes: ulaD [b4196] or sgbH [b3581]

106. L-xylulose 5-phosphate 3-epimerase, EC 5.-.-.-, 5.1.3.22
   L Xylulose 5 phosphate → L Ribulose 5 phosphate  (cytosol)
   Genes: ulaE [b4197]

107. B-galactosidase, EC 3.2.1.108, 3.2.1.23
   H2O + Lactose → D Galactose + D Glucose  (cytosol)
   Genes: lacZ [b0344] or bglX [b2132]

108. D-mannonate hydrolyase, EC 4.2.1.8
   D Mannonate → 2 Dehydro 3 deoxy D gluconate + H2O  (cytosol)
   Genes: uxuA [b4322]

109. 2-Oxobutanoate formate lyase, EC 2.3.1, 2.3.1.54
   2 Oxobutanoate + CoA → Formate + Propanoyl CoA  (cytosol)
   Genes: tdcE [b3114] or (pflA [b0902] and pflB [b0903])

110. Phenethylamine oxidase, EC 1.4.3.21, 1.4.3.22, 1.4.3.4
   H2O + O2 + Phenethylamine → Hydrogen peroxide + Ammonium + Phenylacetaldehyde  (cytosol)
   Genes: tynA [b1386]

111. ALDD19x
   H2O + NAD+ + Phenylacetaldehyde → 2 H + Nicotinamide adenine dinucleotide reduced + Phenylacetic acid  (cytosol)
   Genes: feaB [b1385]

112. Phenylacetate-CoA ligase, EC 6.2.1.30
   ATP + CoA + Phenylacetic acid → AMP + Phenylacetyl CoA + Diphosphate  (cytosol)
   Genes: paaK [b1398]

113. Phosphoglycolate phosphatase, EC 3.1.3.18
   2 Phosphoglycolate + H2O → Glycolate + Phosphate  (cytosol)
   Genes: gph [b3385]

114. Glycolate oxidase
   Glycolate + Ubiquinone 8 → Glyoxylate + Ubiquinol 8  (cytosol)
   Genes: b2978 and glcD [b2979]

115. Glycolate oxidase
   Glycolate + Menaquinone 8 → Glyoxylate + Menaquinol 8  (cytosol)
   Genes: b2978 and glcD [b2979]

116. Glycolate oxidase
   2 Demethylmenaquinone 8 + Glycolate → 2 Demethylmenaquinol 8 + Glyoxylate  (cytosol)
   Genes: b2978 and glcD [b2979]

117. Phosphomannomutase, EC 5.4.2.8
   D Mannose 1 phosphate ⇌ D Mannose 6 phosphate  (cytosol)
   Genes: cpsG [b2048]

118. Phosphopentomutase, EC 5.4.2, 5.4.2.2, 5.4.2.7
   alpha D Ribose 1 phosphate ⇌ alpha D Ribose 5 phosphate  (cytosol)
   Genes: deoB [b4383] or yhfW [b3380]

119. Phosphopentomutase 2 (deoxyribose), EC 5.4.2.7
   2 Deoxy D ribose 1 phosphate ⇌ 2 Deoxy D ribose 5 phosphate  (cytosol)
   Genes: deoB [b4383]

120. Deoxyribose-phosphate aldolase, EC 4.1.2.4
   2 Deoxy D ribose 5 phosphate → Acetaldehyde + Glyceraldehyde 3 phosphate  (cytosol)
   Genes: deoC [b4381]

121. Phenylpropanoate Dioxygenase, EC 1.14.12.19
   H + Nicotinamide adenine dinucleotide reduced + O2 + Phenylpropanoate → cis 3 3 carboxyethyl 3 5 cyclohexadiene 1 2 diol + NAD+  (cytosol)
   Genes: hcaE [b2538] and hcaF [b2539] and hcaC [b2540] and hcaD [b2542]

122. 2,3-dihydroxyphenylpropionate dehydrogenase, EC 1.3.1.87
   cis 3 3 carboxyethyl 3 5 cyclohexadiene 1 2 diol + NAD+ → 3 2 3 Dihydroxyphenyl propanoate + H + Nicotinamide adenine dinucleotide reduced  (cytosol)
   Genes: hcaB [b2541]

123. Ribokinase, EC 2.7.1.15
   ATP + D Ribose → ADP + H + alpha D Ribose 5 phosphate  (cytosol)
   Genes: rbsK [b3752]

124. L-rhamnose isomerase, EC 5.3.1.14
   L Rhamnose ⇌ L Rhamnulose  (cytosol)
   Genes: rhaA [b3903]

125. Rhamnulokinase, EC 2.7.1.5
   ATP + L Rhamnulose → ADP + H + L Rhamnulose 1 phosphate  (cytosol)
   Genes: rhaB [b3904]

126. L(+)-tartrate dehydratase, EC 4.2.1.32
   L tartrate → H2O + Oxaloacetate  (cytosol)
   Genes: ttdA [b3061] and ttdB [b3062]

127. Taurine dioxygenase, EC 1.14.11.17
   2 Oxoglutarate + O2 + Taurine → Aminoacetaldehyde + CO2 + H + Sulfite + Succinate  (cytosol)
   Genes: tauD [b0368]

128. Alpha,alpha-trehalase, EC 3.2.1.28
   H2O + Trehalose → 2 D Glucose  (extracellular space)
   Genes: treA [b1197]

129. Xylose isomerase, EC 5.3.1.5
   D Xylose ⇌ D Xylulose  (cytosol)
   Genes: xylA [b3565]

130. Xylulokinase, EC 2.7.1.17
   ATP + D Xylulose → ADP + H + D Xylulose 5 phosphate  (cytosol)
   Genes: xylB [b3564]